De Novo Triacylglycerol Biosynthesis TG(24:1(15Z)/20:2(11Z,14Z)/22:4(7Z,10Z,13Z,16Z)) (SMP0037105, PW038008)

Organism: Homo sapiens
Category: Metabolic

Description
A triglyceride (TG, triacylglycerol, TAG, or triacylglyceride) is an ester derived from glycerol and three fatty acids. Triglycerides are the main constituents of body fat in humans and other animals, as well as vegetable fat. They are also present in the blood to enable the bidirectional transference of adipose fat and blood glucose from the liver, and are a major component of human skin oils. (Wikipedia) De novo biosynthesis of triglycerides is also known as the phosphatidic acid pathway, and it is mainly associated with the liver and adipose tissue. All membrane-localized enzymes are coloured dark green in the image. First, dihydroxyacetone phosphate (or glycerone phosphate) from glycolysis is used by the cytosolic enzyme glycerol-3-phosphate dehydrogenase [NAD(+)] to synthesize sn-glycerol 3-phosphate. Second, the mitochondrial outer membrane enzyme glycerol-3-phosphate acyltransferase esterifies an acyl-group to the sn-1 position of sn-glycerol 3-phosphate to form 1-acyl-sn-glycerol 3-phosphate (lysophosphatidic acid or LPA). The next three steps are localized to the endoplasmic reticulum membrane. The enzyme 1-acyl-sn-glycerol-3-phosphate acyltransferase converts LPA into phosphatidic acid (1,2-diacyl-sn-glycerol 3-phosphate) by esterifying an acyl-group to the sn-2 position of the glycerol backbone. Next, magnesium-dependent phosphatidate phosphatase catalyzes the conversion of phosphatidic acid into diacylglycerol. Last, the enzyme diacylglycerol O-acyltransferase synthesizes triacylglycerol from diacylglycerol and a fatty acyl-CoA.

Proteins
Glycerol-3-phosphate acyltransferase 1, mitochondrial (GPAM, Q9HCL2); Glycerol-3-phosphate dehydrogenase [NAD(+)], cytoplasmic (GPD1, P21695); 1-acyl-sn-glycerol-3-phosphate acyltransferase alpha (AGPAT1, Q99943); Diacylglycerol O-acyltransferase 1 (DGAT1, O75907); Phosphatidate phosphatase LPIN1 (LPIN1, Q14693)

Metabolites
Adrenoyl-CoA; Coenzyme A; DG(24:1(15Z)/20:2(11Z,14Z)/0:0); Dihydroxyacetone phosphate; Eicosadienoyl-CoA; Glycerol 3-phosphate; Hydrogen Ion; LPA(24:1(15Z)/0:0); NAD; NADH; Nervonoyl-CoA; PA(24:1(15Z)/20:2(11Z,14Z)); Phosphate; TG(24:1(15Z)/20:2(11Z,14Z)/22:4(7Z,10Z,13Z,16Z)); Water

Steps
1. NADH + Dihydroxyacetone phosphate + Hydrogen Ion => NAD + Glycerol 3-phosphate; enzyme: Glycerol-3-phosphate dehydrogenase [NAD(+)], cytoplasmic (GPD1)
2. Nervonoyl-CoA + Glycerol 3-phosphate => Coenzyme A + LPA(24:1(15Z)/0:0); enzyme: Glycerol-3-phosphate acyltransferase 1, mitochondrial (GPAM)
3. Eicosadienoyl-CoA + LPA(24:1(15Z)/0:0) => Coenzyme A + PA(24:1(15Z)/20:2(11Z,14Z)); enzyme: 1-acyl-sn-glycerol-3-phosphate acyltransferase alpha (AGPAT1)
4. Water + PA(24:1(15Z)/20:2(11Z,14Z)) => DG(24:1(15Z)/20:2(11Z,14Z)/0:0) + Phosphate; enzyme: Phosphatidate phosphatase LPIN1 (LPIN1)
5. DG(24:1(15Z)/20:2(11Z,14Z)/0:0) + Adrenoyl-CoA => Coenzyme A + TG(24:1(15Z)/20:2(11Z,14Z)/22:4(7Z,10Z,13Z,16Z)); enzyme: Diacylglycerol O-acyltransferase 1 (DGAT1)

Linked pathways
Glycolysis via Dihydroxyacetone phosphate

References
PMID 18238778, PMID 21873652, PMID 16214399, PMID 8944226, PMID 24549054, PMID 7772607, PMID 14702039, PMID 17974005